modelPP_COL (edkerk/pcSecYeastSpecies): Reactions with no subsystem (part 88 of 117)
Organism: Komagataella phaffii GS115
18080 reactions and 849 genes.

reaction | equation | compartment | EC | gene rule | PMID
r_PAS_chr2-2_0462_peptide_translation | 1898 H2O + 949 ATP + 949 GTP + 17 L-Tyrosyl-tRNA(Tyr) + 33 L-Alanyl-tRNA(Ala) + 26 L-Arginyl-tRNA(Arg) + 15 L-Asparaginyl-tRNA(Asn) + 12 L-Cysteinyl-tRNA(Cys) + 15 L-Glutaminyl-tRNA(Gln) + 53 Glycyl-tRNA(Gly) + 12 L-Histidyl-tRNA(His) + 29 L-Isoleucyl-tRNA(Ile) + 36 L-Leucyl-tRNA(Leu) + 35 L-Lysine-tRNA (Lys) + 11 L-Methionyl-tRNA (Met) + 18 L-Phenylalanyl-tRNA(Phe) + 23 L-Prolyl-tRNA(Pro) + 27 L-Seryl-tRNA(Ser) + 21 L-Threonyl-tRNA(Thr) + 6 L-Tryptophanyl-tRNA(Trp) + 30 L-Valyl-tRNA(Val) + 20 L-Aspartyl-tRNA(Asp) + 35 L-Glutamyl-tRNA(Glu) -> 1898 H+ + 1898 Phosphate + 949 ADP + 949 GDP + 17 tRNA(Tyr) + 33 tRNA(Ala) + 26 tRNA(Arg) + 15 tRNA(Asn) + 12 tRNA(Cys) + 15 tRNA(Gln) + 53 tRNA(Gly) + 12 tRNA(His) + 29 tRNA(Ile) + 36 tRNA(Leu) + 35 tRNA(Lys) + 11 tRNA(Met) + 18 tRNA(Phe) + 23 tRNA(Pro) + 27 tRNA(Ser) + 21 tRNA(Thr) + 6 tRNA(Trp) + 30 tRNA(Val) + 20 tRNA(Asp) + 35 tRNA (Glu) + PAS_chr2-2_0462_peptide | cytoplasm | - | - | -
r_PAS_chr2-2_0480_peptide_translation | 1282 H2O + 641 ATP + 641 GTP + 10 L-Tyrosyl-tRNA(Tyr) + 34 L-Alanyl-tRNA(Ala) + 12 L-Arginyl-tRNA(Arg) + 9 L-Asparaginyl-tRNA(Asn) + 4 L-Cysteinyl-tRNA(Cys) + 8 L-Glutaminyl-tRNA(Gln) + 28 Glycyl-tRNA(Gly) + 4 L-Histidyl-tRNA(His) + 21 L-Isoleucyl-tRNA(Ile) + 28 L-Leucyl-tRNA(Leu) + 21 L-Lysine-tRNA (Lys) + 8 L-Methionyl-tRNA (Met) + 11 L-Phenylalanyl-tRNA(Phe) + 13 L-Prolyl-tRNA(Pro) + 20 L-Seryl-tRNA(Ser) + 26 L-Threonyl-tRNA(Thr) + 2 L-Tryptophanyl-tRNA(Trp) + 20 L-Valyl-tRNA(Val) + 16 L-Aspartyl-tRNA(Asp) + 25 L-Glutamyl-tRNA(Glu) -> 1282 H+ + 1282 Phosphate + 641 ADP + 641 GDP + 10 tRNA(Tyr) + 34 tRNA(Ala) + 12 tRNA(Arg) + 9 tRNA(Asn) + 4 tRNA(Cys) + 8 tRNA(Gln) + 28 tRNA(Gly) + 4 tRNA(His) + 21 tRNA(Ile) + 28 tRNA(Leu) + 21 tRNA(Lys) + 8 tRNA(Met) + 11 tRNA(Phe) + 13 tRNA(Pro) + 20 tRNA(Ser) + 26 tRNA(Thr) + 2 tRNA(Trp) + 20 tRNA(Val) + 16 tRNA(Asp) + 25 tRNA (Glu) + PAS_chr2-2_0480_peptide | cytoplasm | - | - | -
r_PAS_chr2-2_0481_peptide_translation | 1434 H2O + 717 ATP + 717 GTP + 19 L-Tyrosyl-tRNA(Tyr) + 28 L-Alanyl-tRNA(Ala) + 11 L-Arginyl-tRNA(Arg) + 19 L-Asparaginyl-tRNA(Asn) + L-Cysteinyl-tRNA(Cys) + 12 L-Glutaminyl-tRNA(Gln) + 34 Glycyl-tRNA(Gly) + 4 L-Histidyl-tRNA(His) + 19 L-Isoleucyl-tRNA(Ile) + 34 L-Leucyl-tRNA(Leu) + 13 L-Lysine-tRNA (Lys) + 9 L-Methionyl-tRNA (Met) + 12 L-Phenylalanyl-tRNA(Phe) + 14 L-Prolyl-tRNA(Pro) + 37 L-Seryl-tRNA(Ser) + 26 L-Threonyl-tRNA(Thr) + 29 L-Valyl-tRNA(Val) + 16 L-Aspartyl-tRNA(Asp) + 21 L-Glutamyl-tRNA(Glu) -> 1434 H+ + 1434 Phosphate + 717 ADP + 717 GDP + 19 tRNA(Tyr) + 28 tRNA(Ala) + 11 tRNA(Arg) + 19 tRNA(Asn) + tRNA(Cys) + 12 tRNA(Gln) + 34 tRNA(Gly) + 4 tRNA(His) + 19 tRNA(Ile) + 34 tRNA(Leu) + 13 tRNA(Lys) + 9 tRNA(Met) + 12 tRNA(Phe) + 14 tRNA(Pro) + 37 tRNA(Ser) + 26 tRNA(Thr) + 29 tRNA(Val) + 16 tRNA(Asp) + 21 tRNA (Glu) + PAS_chr2-2_0481_peptide | cytoplasm | - | - | -
r_PAS_chr2-2_0492_peptide_translation | 1574 H2O + 787 ATP + 787 GTP + 11 L-Tyrosyl-tRNA(Tyr) + 27 L-Alanyl-tRNA(Ala) + 16 L-Arginyl-tRNA(Arg) + 16 L-Asparaginyl-tRNA(Asn) + 5 L-Cysteinyl-tRNA(Cys) + 16 L-Glutaminyl-tRNA(Gln) + 32 Glycyl-tRNA(Gly) + 14 L-Histidyl-tRNA(His) + 26 L-Isoleucyl-tRNA(Ile) + 35 L-Leucyl-tRNA(Leu) + 29 L-Lysine-tRNA (Lys) + 7 L-Methionyl-tRNA (Met) + 19 L-Phenylalanyl-tRNA(Phe) + 20 L-Prolyl-tRNA(Pro) + 31 L-Seryl-tRNA(Ser) + 23 L-Threonyl-tRNA(Thr) + 2 L-Tryptophanyl-tRNA(Trp) + 19 L-Valyl-tRNA(Val) + 15 L-Aspartyl-tRNA(Asp) + 30 L-Glutamyl-tRNA(Glu) -> 1574 H+ + 1574 Phosphate + 787 ADP + 787 GDP + 11 tRNA(Tyr) + 27 tRNA(Ala) + 16 tRNA(Arg) + 16 tRNA(Asn) + 5 tRNA(Cys) + 16 tRNA(Gln) + 32 tRNA(Gly) + 14 tRNA(His) + 26 tRNA(Ile) + 35 tRNA(Leu) + 29 tRNA(Lys) + 7 tRNA(Met) + 19 tRNA(Phe) + 20 tRNA(Pro) + 31 tRNA(Ser) + 23 tRNA(Thr) + 2 tRNA(Trp) + 19 tRNA(Val) + 15 tRNA(Asp) + 30 tRNA (Glu) + PAS_chr2-2_0492_peptide | cytoplasm | - | - | -
r_PAS_chr2-2_0494_peptide_translation | 4086 H2O + 2043 ATP + 2043 GTP + 40 L-Tyrosyl-tRNA(Tyr) + 49 L-Alanyl-tRNA(Ala) + 76 L-Arginyl-tRNA(Arg) + 62 L-Asparaginyl-tRNA(Asn) + 10 L-Cysteinyl-tRNA(Cys) + 36 L-Glutaminyl-tRNA(Gln) + 41 Glycyl-tRNA(Gly) + 25 L-Histidyl-tRNA(His) + 68 L-Isoleucyl-tRNA(Ile) + 77 L-Leucyl-tRNA(Leu) + 90 L-Lysine-tRNA (Lys) + 17 L-Methionyl-tRNA (Met) + 32 L-Phenylalanyl-tRNA(Phe) + 56 L-Prolyl-tRNA(Pro) + 90 L-Seryl-tRNA(Ser) + 50 L-Threonyl-tRNA(Thr) + 7 L-Tryptophanyl-tRNA(Trp) + 47 L-Valyl-tRNA(Val) + 63 L-Aspartyl-tRNA(Asp) + 85 L-Glutamyl-tRNA(Glu) -> 4086 H+ + 4086 Phosphate + 2043 ADP + 2043 GDP + 40 tRNA(Tyr) + 49 tRNA(Ala) + 76 tRNA(Arg) + 62 tRNA(Asn) + 10 tRNA(Cys) + 36 tRNA(Gln) + 41 tRNA(Gly) + 25 tRNA(His) + 68 tRNA(Ile) + 77 tRNA(Leu) + 90 tRNA(Lys) + 17 tRNA(Met) + 32 tRNA(Phe) + 56 tRNA(Pro) + 90 tRNA(Ser) + 50 tRNA(Thr) + 7 tRNA(Trp) + 47 tRNA(Val) + 63 tRNA(Asp) + 85 tRNA (Glu) + PAS_chr2-2_0494_peptide | cytoplasm | - | - | -
r_PAS_chr2-2_0496_peptide_translation | 2350 H2O + 1175 ATP + 1175 GTP + 22 L-Tyrosyl-tRNA(Tyr) + 50 L-Alanyl-tRNA(Ala) + 21 L-Arginyl-tRNA(Arg) + 33 L-Asparaginyl-tRNA(Asn) + 2 L-Cysteinyl-tRNA(Cys) + 23 L-Glutaminyl-tRNA(Gln) + 37 Glycyl-tRNA(Gly) + 10 L-Histidyl-tRNA(His) + 37 L-Isoleucyl-tRNA(Ile) + 46 L-Leucyl-tRNA(Leu) + 37 L-Lysine-tRNA (Lys) + 9 L-Methionyl-tRNA (Met) + 36 L-Phenylalanyl-tRNA(Phe) + 31 L-Prolyl-tRNA(Pro) + 54 L-Seryl-tRNA(Ser) + 29 L-Threonyl-tRNA(Thr) + 6 L-Tryptophanyl-tRNA(Trp) + 43 L-Valyl-tRNA(Val) + 26 L-Aspartyl-tRNA(Asp) + 35 L-Glutamyl-tRNA(Glu) -> 2350 H+ + 2350 Phosphate + 1175 ADP + 1175 GDP + 22 tRNA(Tyr) + 50 tRNA(Ala) + 21 tRNA(Arg) + 33 tRNA(Asn) + 2 tRNA(Cys) + 23 tRNA(Gln) + 37 tRNA(Gly) + 10 tRNA(His) + 37 tRNA(Ile) + 46 tRNA(Leu) + 37 tRNA(Lys) + 9 tRNA(Met) + 36 tRNA(Phe) + 31 tRNA(Pro) + 54 tRNA(Ser) + 29 tRNA(Thr) + 6 tRNA(Trp) + 43 tRNA(Val) + 26 tRNA(Asp) + 35 tRNA (Glu) + PAS_chr2-2_0496_peptide | cytoplasm | - | - | -
r_PAS_chr3_0006_peptide_translation | 1422 H2O + 711 ATP + 711 GTP + 13 L-Tyrosyl-tRNA(Tyr) + 28 L-Alanyl-tRNA(Ala) + 22 L-Arginyl-tRNA(Arg) + 14 L-Asparaginyl-tRNA(Asn) + 10 L-Cysteinyl-tRNA(Cys) + 5 L-Glutaminyl-tRNA(Gln) + 37 Glycyl-tRNA(Gly) + 7 L-Histidyl-tRNA(His) + 20 L-Isoleucyl-tRNA(Ile) + 38 L-Leucyl-tRNA(Leu) + 20 L-Lysine-tRNA (Lys) + 6 L-Methionyl-tRNA (Met) + 6 L-Phenylalanyl-tRNA(Phe) + 15 L-Prolyl-tRNA(Pro) + 25 L-Seryl-tRNA(Ser) + 17 L-Threonyl-tRNA(Thr) + 3 L-Tryptophanyl-tRNA(Trp) + 29 L-Valyl-tRNA(Val) + 25 L-Aspartyl-tRNA(Asp) + 15 L-Glutamyl-tRNA(Glu) -> 1422 H+ + 1422 Phosphate + 711 ADP + 711 GDP + 13 tRNA(Tyr) + 28 tRNA(Ala) + 22 tRNA(Arg) + 14 tRNA(Asn) + 10 tRNA(Cys) + 5 tRNA(Gln) + 37 tRNA(Gly) + 7 tRNA(His) + 20 tRNA(Ile) + 38 tRNA(Leu) + 20 tRNA(Lys) + 6 tRNA(Met) + 6 tRNA(Phe) + 15 tRNA(Pro) + 25 tRNA(Ser) + 17 tRNA(Thr) + 3 tRNA(Trp) + 29 tRNA(Val) + 25 tRNA(Asp) + 15 tRNA (Glu) + PAS_chr3_0006_peptide | cytoplasm | - | - | -
r_PAS_chr3_0014_peptide_translation | 1418 H2O + 709 ATP + 709 GTP + 10 L-Tyrosyl-tRNA(Tyr) + 25 L-Alanyl-tRNA(Ala) + 13 L-Arginyl-tRNA(Arg) + 18 L-Asparaginyl-tRNA(Asn) + 2 L-Cysteinyl-tRNA(Cys) + 9 L-Glutaminyl-tRNA(Gln) + 22 Glycyl-tRNA(Gly) + 6 L-Histidyl-tRNA(His) + 20 L-Isoleucyl-tRNA(Ile) + 46 L-Leucyl-tRNA(Leu) + 21 L-Lysine-tRNA (Lys) + 4 L-Methionyl-tRNA (Met) + 13 L-Phenylalanyl-tRNA(Phe) + 16 L-Prolyl-tRNA(Pro) + 26 L-Seryl-tRNA(Ser) + 24 L-Threonyl-tRNA(Thr) + 5 L-Tryptophanyl-tRNA(Trp) + 29 L-Valyl-tRNA(Val) + 24 L-Aspartyl-tRNA(Asp) + 21 L-Glutamyl-tRNA(Glu) -> 1418 H+ + 1418 Phosphate + 709 ADP + 709 GDP + 10 tRNA(Tyr) + 25 tRNA(Ala) + 13 tRNA(Arg) + 18 tRNA(Asn) + 2 tRNA(Cys) + 9 tRNA(Gln) + 22 tRNA(Gly) + 6 tRNA(His) + 20 tRNA(Ile) + 46 tRNA(Leu) + 21 tRNA(Lys) + 4 tRNA(Met) + 13 tRNA(Phe) + 16 tRNA(Pro) + 26 tRNA(Ser) + 24 tRNA(Thr) + 5 tRNA(Trp) + 29 tRNA(Val) + 24 tRNA(Asp) + 21 tRNA (Glu) + PAS_chr3_0014_peptide | cytoplasm | - | - | -
r_PAS_chr3_0018_peptide_translation | 2282 H2O + 1141 ATP + 1141 GTP + 29 L-Tyrosyl-tRNA(Tyr) + 51 L-Alanyl-tRNA(Ala) + 22 L-Arginyl-tRNA(Arg) + 25 L-Asparaginyl-tRNA(Asn) + 6 L-Cysteinyl-tRNA(Cys) + 15 L-Glutaminyl-tRNA(Gln) + 44 Glycyl-tRNA(Gly) + 6 L-Histidyl-tRNA(His) + 54 L-Isoleucyl-tRNA(Ile) + 55 L-Leucyl-tRNA(Leu) + 23 L-Lysine-tRNA (Lys) + 10 L-Methionyl-tRNA (Met) + 37 L-Phenylalanyl-tRNA(Phe) + 26 L-Prolyl-tRNA(Pro) + 39 L-Seryl-tRNA(Ser) + 30 L-Threonyl-tRNA(Thr) + 12 L-Tryptophanyl-tRNA(Trp) + 47 L-Valyl-tRNA(Val) + 11 L-Aspartyl-tRNA(Asp) + 28 L-Glutamyl-tRNA(Glu) -> 2282 H+ + 2282 Phosphate + 1141 ADP + 1141 GDP + 29 tRNA(Tyr) + 51 tRNA(Ala) + 22 tRNA(Arg) + 25 tRNA(Asn) + 6 tRNA(Cys) + 15 tRNA(Gln) + 44 tRNA(Gly) + 6 tRNA(His) + 54 tRNA(Ile) + 55 tRNA(Leu) + 23 tRNA(Lys) + 10 tRNA(Met) + 37 tRNA(Phe) + 26 tRNA(Pro) + 39 tRNA(Ser) + 30 tRNA(Thr) + 12 tRNA(Trp) + 47 tRNA(Val) + 11 tRNA(Asp) + 28 tRNA (Glu) + PAS_chr3_0018_peptide | cytoplasm | - | - | -
r_PAS_chr3_0022_peptide_translation | 2410 H2O + 1205 ATP + 1205 GTP + 30 L-Tyrosyl-tRNA(Tyr) + 47 L-Alanyl-tRNA(Ala) + 24 L-Arginyl-tRNA(Arg) + 25 L-Asparaginyl-tRNA(Asn) + 9 L-Cysteinyl-tRNA(Cys) + 11 L-Glutaminyl-tRNA(Gln) + 49 Glycyl-tRNA(Gly) + 5 L-Histidyl-tRNA(His) + 44 L-Isoleucyl-tRNA(Ile) + 53 L-Leucyl-tRNA(Leu) + 20 L-Lysine-tRNA (Lys) + 7 L-Methionyl-tRNA (Met) + 47 L-Phenylalanyl-tRNA(Phe) + 25 L-Prolyl-tRNA(Pro) + 63 L-Seryl-tRNA(Ser) + 33 L-Threonyl-tRNA(Thr) + 21 L-Tryptophanyl-tRNA(Trp) + 50 L-Valyl-tRNA(Val) + 17 L-Aspartyl-tRNA(Asp) + 22 L-Glutamyl-tRNA(Glu) -> 2410 H+ + 2410 Phosphate + 1205 ADP + 1205 GDP + 30 tRNA(Tyr) + 47 tRNA(Ala) + 24 tRNA(Arg) + 25 tRNA(Asn) + 9 tRNA(Cys) + 11 tRNA(Gln) + 49 tRNA(Gly) + 5 tRNA(His) + 44 tRNA(Ile) + 53 tRNA(Leu) + 20 tRNA(Lys) + 7 tRNA(Met) + 47 tRNA(Phe) + 25 tRNA(Pro) + 63 tRNA(Ser) + 33 tRNA(Thr) + 21 tRNA(Trp) + 50 tRNA(Val) + 17 tRNA(Asp) + 22 tRNA (Glu) + PAS_chr3_0022_peptide | cytoplasm | - | - | -
r_PAS_chr3_0024_peptide_translation | 2738 H2O + 1369 ATP + 1369 GTP + 34 L-Tyrosyl-tRNA(Tyr) + 51 L-Alanyl-tRNA(Ala) + 19 L-Arginyl-tRNA(Arg) + 20 L-Asparaginyl-tRNA(Asn) + 12 L-Cysteinyl-tRNA(Cys) + 13 L-Glutaminyl-tRNA(Gln) + 60 Glycyl-tRNA(Gly) + 10 L-Histidyl-tRNA(His) + 56 L-Isoleucyl-tRNA(Ile) + 73 L-Leucyl-tRNA(Leu) + 27 L-Lysine-tRNA (Lys) + 22 L-Methionyl-tRNA (Met) + 42 L-Phenylalanyl-tRNA(Phe) + 21 L-Prolyl-tRNA(Pro) + 58 L-Seryl-tRNA(Ser) + 46 L-Threonyl-tRNA(Thr) + 15 L-Tryptophanyl-tRNA(Trp) + 55 L-Valyl-tRNA(Val) + 19 L-Aspartyl-tRNA(Asp) + 31 L-Glutamyl-tRNA(Glu) -> 2738 H+ + 2738 Phosphate + 1369 ADP + 1369 GDP + 34 tRNA(Tyr) + 51 tRNA(Ala) + 19 tRNA(Arg) + 20 tRNA(Asn) + 12 tRNA(Cys) + 13 tRNA(Gln) + 60 tRNA(Gly) + 10 tRNA(His) + 56 tRNA(Ile) + 73 tRNA(Leu) + 27 tRNA(Lys) + 22 tRNA(Met) + 42 tRNA(Phe) + 21 tRNA(Pro) + 58 tRNA(Ser) + 46 tRNA(Thr) + 15 tRNA(Trp) + 55 tRNA(Val) + 19 tRNA(Asp) + 31 tRNA (Glu) + PAS_chr3_0024_peptide | cytoplasm | - | - | -
r_PAS_chr3_0036_peptide_translation | 1122 H2O + 561 ATP + 561 GTP + 9 L-Tyrosyl-tRNA(Tyr) + 27 L-Alanyl-tRNA(Ala) + 11 L-Arginyl-tRNA(Arg) + 7 L-Asparaginyl-tRNA(Asn) + 4 L-Cysteinyl-tRNA(Cys) + 10 L-Glutaminyl-tRNA(Gln) + 28 Glycyl-tRNA(Gly) + 3 L-Histidyl-tRNA(His) + 15 L-Isoleucyl-tRNA(Ile) + 31 L-Leucyl-tRNA(Leu) + 17 L-Lysine-tRNA (Lys) + 7 L-Methionyl-tRNA (Met) + 16 L-Phenylalanyl-tRNA(Phe) + 9 L-Prolyl-tRNA(Pro) + 24 L-Seryl-tRNA(Ser) + 19 L-Threonyl-tRNA(Thr) + 5 L-Tryptophanyl-tRNA(Trp) + 18 L-Valyl-tRNA(Val) + 4 L-Aspartyl-tRNA(Asp) + 16 L-Glutamyl-tRNA(Glu) -> 1122 H+ + 1122 Phosphate + 561 ADP + 561 GDP + 9 tRNA(Tyr) + 27 tRNA(Ala) + 11 tRNA(Arg) + 7 tRNA(Asn) + 4 tRNA(Cys) + 10 tRNA(Gln) + 28 tRNA(Gly) + 3 tRNA(His) + 15 tRNA(Ile) + 31 tRNA(Leu) + 17 tRNA(Lys) + 7 tRNA(Met) + 16 tRNA(Phe) + 9 tRNA(Pro) + 24 tRNA(Ser) + 19 tRNA(Thr) + 5 tRNA(Trp) + 18 tRNA(Val) + 4 tRNA(Asp) + 16 tRNA (Glu) + PAS_chr3_0036_peptide | cytoplasm | - | - | -
r_PAS_chr3_0037_peptide_translation | 1866 H2O + 933 ATP + 933 GTP + 17 L-Tyrosyl-tRNA(Tyr) + 34 L-Alanyl-tRNA(Ala) + 28 L-Arginyl-tRNA(Arg) + 20 L-Asparaginyl-tRNA(Asn) + 7 L-Cysteinyl-tRNA(Cys) + 14 L-Glutaminyl-tRNA(Gln) + 37 Glycyl-tRNA(Gly) + 11 L-Histidyl-tRNA(His) + 31 L-Isoleucyl-tRNA(Ile) + 41 L-Leucyl-tRNA(Leu) + 26 L-Lysine-tRNA (Lys) + 13 L-Methionyl-tRNA (Met) + 14 L-Phenylalanyl-tRNA(Phe) + 19 L-Prolyl-tRNA(Pro) + 44 L-Seryl-tRNA(Ser) + 26 L-Threonyl-tRNA(Thr) + 3 L-Tryptophanyl-tRNA(Trp) + 28 L-Valyl-tRNA(Val) + 24 L-Aspartyl-tRNA(Asp) + 29 L-Glutamyl-tRNA(Glu) -> 1866 H+ + 1866 Phosphate + 933 ADP + 933 GDP + 17 tRNA(Tyr) + 34 tRNA(Ala) + 28 tRNA(Arg) + 20 tRNA(Asn) + 7 tRNA(Cys) + 14 tRNA(Gln) + 37 tRNA(Gly) + 11 tRNA(His) + 31 tRNA(Ile) + 41 tRNA(Leu) + 26 tRNA(Lys) + 13 tRNA(Met) + 14 tRNA(Phe) + 19 tRNA(Pro) + 44 tRNA(Ser) + 26 tRNA(Thr) + 3 tRNA(Trp) + 28 tRNA(Val) + 24 tRNA(Asp) + 29 tRNA (Glu) + PAS_chr3_0037_peptide | cytoplasm | - | - | -
r_PAS_chr3_0039_peptide_translation | 1506 H2O + 753 ATP + 753 GTP + 4 L-Tyrosyl-tRNA(Tyr) + 34 L-Alanyl-tRNA(Ala) + 12 L-Arginyl-tRNA(Arg) + 16 L-Asparaginyl-tRNA(Asn) + 2 L-Cysteinyl-tRNA(Cys) + 8 L-Glutaminyl-tRNA(Gln) + 32 Glycyl-tRNA(Gly) + 3 L-Histidyl-tRNA(His) + 23 L-Isoleucyl-tRNA(Ile) + 47 L-Leucyl-tRNA(Leu) + 23 L-Lysine-tRNA (Lys) + 9 L-Methionyl-tRNA (Met) + 9 L-Phenylalanyl-tRNA(Phe) + 23 L-Prolyl-tRNA(Pro) + 32 L-Seryl-tRNA(Ser) + 20 L-Threonyl-tRNA(Thr) + 4 L-Tryptophanyl-tRNA(Trp) + 27 L-Valyl-tRNA(Val) + 24 L-Aspartyl-tRNA(Asp) + 24 L-Glutamyl-tRNA(Glu) -> 1506 H+ + 1506 Phosphate + 753 ADP + 753 GDP + 4 tRNA(Tyr) + 34 tRNA(Ala) + 12 tRNA(Arg) + 16 tRNA(Asn) + 2 tRNA(Cys) + 8 tRNA(Gln) + 32 tRNA(Gly) + 3 tRNA(His) + 23 tRNA(Ile) + 47 tRNA(Leu) + 23 tRNA(Lys) + 9 tRNA(Met) + 9 tRNA(Phe) + 23 tRNA(Pro) + 32 tRNA(Ser) + 20 tRNA(Thr) + 4 tRNA(Trp) + 27 tRNA(Val) + 24 tRNA(Asp) + 24 tRNA (Glu) + PAS_chr3_0039_peptide | cytoplasm | - | - | -
r_PAS_chr3_0040_peptide_translation | 1182 H2O + 591 ATP + 591 GTP + 10 L-Tyrosyl-tRNA(Tyr) + 19 L-Alanyl-tRNA(Ala) + 11 L-Arginyl-tRNA(Arg) + 10 L-Asparaginyl-tRNA(Asn) + 2 L-Cysteinyl-tRNA(Cys) + 11 L-Glutaminyl-tRNA(Gln) + 28 Glycyl-tRNA(Gly) + L-Histidyl-tRNA(His) + 15 L-Isoleucyl-tRNA(Ile) + 31 L-Leucyl-tRNA(Leu) + 21 L-Lysine-tRNA (Lys) + 7 L-Methionyl-tRNA (Met) + 16 L-Phenylalanyl-tRNA(Phe) + 14 L-Prolyl-tRNA(Pro) + 20 L-Seryl-tRNA(Ser) + 21 L-Threonyl-tRNA(Thr) + 5 L-Tryptophanyl-tRNA(Trp) + 32 L-Valyl-tRNA(Val) + 9 L-Aspartyl-tRNA(Asp) + 12 L-Glutamyl-tRNA(Glu) -> 1182 H+ + 1182 Phosphate + 591 ADP + 591 GDP + 10 tRNA(Tyr) + 19 tRNA(Ala) + 11 tRNA(Arg) + 10 tRNA(Asn) + 2 tRNA(Cys) + 11 tRNA(Gln) + 28 tRNA(Gly) + tRNA(His) + 15 tRNA(Ile) + 31 tRNA(Leu) + 21 tRNA(Lys) + 7 tRNA(Met) + 16 tRNA(Phe) + 14 tRNA(Pro) + 20 tRNA(Ser) + 21 tRNA(Thr) + 5 tRNA(Trp) + 32 tRNA(Val) + 9 tRNA(Asp) + 12 tRNA (Glu) + PAS_chr3_0040_peptide | cytoplasm | - | - | -
r_PAS_chr3_0052_peptide_translation | 1286 H2O + 643 ATP + 643 GTP + 15 L-Tyrosyl-tRNA(Tyr) + 10 L-Alanyl-tRNA(Ala) + 7 L-Arginyl-tRNA(Arg) + 30 L-Asparaginyl-tRNA(Asn) + 4 L-Cysteinyl-tRNA(Cys) + 10 L-Glutaminyl-tRNA(Gln) + 18 Glycyl-tRNA(Gly) + 8 L-Histidyl-tRNA(His) + 23 L-Isoleucyl-tRNA(Ile) + 36 L-Leucyl-tRNA(Leu) + 18 L-Lysine-tRNA (Lys) + 7 L-Methionyl-tRNA (Met) + 20 L-Phenylalanyl-tRNA(Phe) + 15 L-Prolyl-tRNA(Pro) + 15 L-Seryl-tRNA(Ser) + 22 L-Threonyl-tRNA(Thr) + L-Tryptophanyl-tRNA(Trp) + 24 L-Valyl-tRNA(Val) + 25 L-Aspartyl-tRNA(Asp) + 13 L-Glutamyl-tRNA(Glu) -> 1286 H+ + 1286 Phosphate + 643 ADP + 643 GDP + 15 tRNA(Tyr) + 10 tRNA(Ala) + 7 tRNA(Arg) + 30 tRNA(Asn) + 4 tRNA(Cys) + 10 tRNA(Gln) + 18 tRNA(Gly) + 8 tRNA(His) + 23 tRNA(Ile) + 36 tRNA(Leu) + 18 tRNA(Lys) + 7 tRNA(Met) + 20 tRNA(Phe) + 15 tRNA(Pro) + 15 tRNA(Ser) + 22 tRNA(Thr) + tRNA(Trp) + 24 tRNA(Val) + 25 tRNA(Asp) + 13 tRNA (Glu) + PAS_chr3_0052_peptide | cytoplasm | - | - | -
r_PAS_chr3_0053_peptide_translation | 1262 H2O + 631 ATP + 631 GTP + 17 L-Tyrosyl-tRNA(Tyr) + 28 L-Alanyl-tRNA(Ala) + 11 L-Arginyl-tRNA(Arg) + 7 L-Asparaginyl-tRNA(Asn) + 4 L-Cysteinyl-tRNA(Cys) + 9 L-Glutaminyl-tRNA(Gln) + 13 Glycyl-tRNA(Gly) + 19 L-Histidyl-tRNA(His) + 17 L-Isoleucyl-tRNA(Ile) + 32 L-Leucyl-tRNA(Leu) + 20 L-Lysine-tRNA (Lys) + 7 L-Methionyl-tRNA (Met) + 29 L-Phenylalanyl-tRNA(Phe) + 16 L-Prolyl-tRNA(Pro) + 14 L-Seryl-tRNA(Ser) + 19 L-Threonyl-tRNA(Thr) + 14 L-Tryptophanyl-tRNA(Trp) + 12 L-Valyl-tRNA(Val) + 11 L-Aspartyl-tRNA(Asp) + 16 L-Glutamyl-tRNA(Glu) -> 1262 H+ + 1262 Phosphate + 631 ADP + 631 GDP + 17 tRNA(Tyr) + 28 tRNA(Ala) + 11 tRNA(Arg) + 7 tRNA(Asn) + 4 tRNA(Cys) + 9 tRNA(Gln) + 13 tRNA(Gly) + 19 tRNA(His) + 17 tRNA(Ile) + 32 tRNA(Leu) + 20 tRNA(Lys) + 7 tRNA(Met) + 29 tRNA(Phe) + 16 tRNA(Pro) + 14 tRNA(Ser) + 19 tRNA(Thr) + 14 tRNA(Trp) + 12 tRNA(Val) + 11 tRNA(Asp) + 16 tRNA (Glu) + PAS_chr3_0053_peptide | cytoplasm | - | - | -
r_PAS_chr3_0058_peptide_translation | 1738 H2O + 869 ATP + 869 GTP + 13 L-Tyrosyl-tRNA(Tyr) + 26 L-Alanyl-tRNA(Ala) + 18 L-Arginyl-tRNA(Arg) + 18 L-Asparaginyl-tRNA(Asn) + 3 L-Cysteinyl-tRNA(Cys) + 17 L-Glutaminyl-tRNA(Gln) + 33 Glycyl-tRNA(Gly) + 10 L-Histidyl-tRNA(His) + 31 L-Isoleucyl-tRNA(Ile) + 39 L-Leucyl-tRNA(Leu) + 38 L-Lysine-tRNA (Lys) + 6 L-Methionyl-tRNA (Met) + 18 L-Phenylalanyl-tRNA(Phe) + 19 L-Prolyl-tRNA(Pro) + 27 L-Seryl-tRNA(Ser) + 22 L-Threonyl-tRNA(Thr) + 6 L-Tryptophanyl-tRNA(Trp) + 36 L-Valyl-tRNA(Val) + 26 L-Aspartyl-tRNA(Asp) + 28 L-Glutamyl-tRNA(Glu) -> 1738 H+ + 1738 Phosphate + 869 ADP + 869 GDP + 13 tRNA(Tyr) + 26 tRNA(Ala) + 18 tRNA(Arg) + 18 tRNA(Asn) + 3 tRNA(Cys) + 17 tRNA(Gln) + 33 tRNA(Gly) + 10 tRNA(His) + 31 tRNA(Ile) + 39 tRNA(Leu) + 38 tRNA(Lys) + 6 tRNA(Met) + 18 tRNA(Phe) + 19 tRNA(Pro) + 27 tRNA(Ser) + 22 tRNA(Thr) + 6 tRNA(Trp) + 36 tRNA(Val) + 26 tRNA(Asp) + 28 tRNA (Glu) + PAS_chr3_0058_peptide | cytoplasm | - | - | -
r_PAS_chr3_0059_peptide_translation | 410 H2O + 205 ATP + 205 GTP + 7 L-Tyrosyl-tRNA(Tyr) + 9 L-Alanyl-tRNA(Ala) + 3 L-Arginyl-tRNA(Arg) + 4 L-Asparaginyl-tRNA(Asn) + 3 L-Glutaminyl-tRNA(Gln) + 8 Glycyl-tRNA(Gly) + 6 L-Histidyl-tRNA(His) + 6 L-Isoleucyl-tRNA(Ile) + 11 L-Leucyl-tRNA(Leu) + 12 L-Lysine-tRNA (Lys) + 2 L-Methionyl-tRNA (Met) + 5 L-Phenylalanyl-tRNA(Phe) + 7 L-Prolyl-tRNA(Pro) + 9 L-Seryl-tRNA(Ser) + L-Threonyl-tRNA(Thr) + 4 L-Valyl-tRNA(Val) + L-Aspartyl-tRNA(Asp) + 4 L-Glutamyl-tRNA(Glu) -> 410 H+ + 410 Phosphate + 205 ADP + 205 GDP + 7 tRNA(Tyr) + 9 tRNA(Ala) + 3 tRNA(Arg) + 4 tRNA(Asn) + 3 tRNA(Gln) + 8 tRNA(Gly) + 6 tRNA(His) + 6 tRNA(Ile) + 11 tRNA(Leu) + 12 tRNA(Lys) + 2 tRNA(Met) + 5 tRNA(Phe) + 7 tRNA(Pro) + 9 tRNA(Ser) + tRNA(Thr) + 4 tRNA(Val) + tRNA(Asp) + 4 tRNA (Glu) + PAS_chr3_0059_peptide | cytoplasm | - | - | -
r_PAS_chr3_0062_peptide_translation | 1286 H2O + 643 ATP + 643 GTP + 5 L-Tyrosyl-tRNA(Tyr) + 34 L-Alanyl-tRNA(Ala) + 19 L-Arginyl-tRNA(Arg) + 19 L-Asparaginyl-tRNA(Asn) + 6 L-Cysteinyl-tRNA(Cys) + 5 L-Glutaminyl-tRNA(Gln) + 16 Glycyl-tRNA(Gly) + 6 L-Histidyl-tRNA(His) + 34 L-Isoleucyl-tRNA(Ile) + 29 L-Leucyl-tRNA(Leu) + 18 L-Lysine-tRNA (Lys) + 9 L-Methionyl-tRNA (Met) + 8 L-Phenylalanyl-tRNA(Phe) + 10 L-Prolyl-tRNA(Pro) + 20 L-Seryl-tRNA(Ser) + 19 L-Threonyl-tRNA(Thr) + 24 L-Valyl-tRNA(Val) + 25 L-Aspartyl-tRNA(Asp) + 15 L-Glutamyl-tRNA(Glu) -> 1286 H+ + 1286 Phosphate + 643 ADP + 643 GDP + 5 tRNA(Tyr) + 34 tRNA(Ala) + 19 tRNA(Arg) + 19 tRNA(Asn) + 6 tRNA(Cys) + 5 tRNA(Gln) + 16 tRNA(Gly) + 6 tRNA(His) + 34 tRNA(Ile) + 29 tRNA(Leu) + 18 tRNA(Lys) + 9 tRNA(Met) + 8 tRNA(Phe) + 10 tRNA(Pro) + 20 tRNA(Ser) + 19 tRNA(Thr) + 24 tRNA(Val) + 25 tRNA(Asp) + 15 tRNA (Glu) + PAS_chr3_0062_peptide | cytoplasm | - | - | -
r_PAS_chr3_0069_peptide_translation | 2522 H2O + 1261 ATP + 1261 GTP + 30 L-Tyrosyl-tRNA(Tyr) + 41 L-Alanyl-tRNA(Ala) + 27 L-Arginyl-tRNA(Arg) + 42 L-Asparaginyl-tRNA(Asn) + 4 L-Cysteinyl-tRNA(Cys) + 32 L-Glutaminyl-tRNA(Gln) + 32 Glycyl-tRNA(Gly) + 15 L-Histidyl-tRNA(His) + 22 L-Isoleucyl-tRNA(Ile) + 60 L-Leucyl-tRNA(Leu) + 42 L-Lysine-tRNA (Lys) + 11 L-Methionyl-tRNA (Met) + 30 L-Phenylalanyl-tRNA(Phe) + 30 L-Prolyl-tRNA(Pro) + 56 L-Seryl-tRNA(Ser) + 35 L-Threonyl-tRNA(Thr) + 13 L-Tryptophanyl-tRNA(Trp) + 39 L-Valyl-tRNA(Val) + 32 L-Aspartyl-tRNA(Asp) + 37 L-Glutamyl-tRNA(Glu) -> 2522 H+ + 2522 Phosphate + 1261 ADP + 1261 GDP + 30 tRNA(Tyr) + 41 tRNA(Ala) + 27 tRNA(Arg) + 42 tRNA(Asn) + 4 tRNA(Cys) + 32 tRNA(Gln) + 32 tRNA(Gly) + 15 tRNA(His) + 22 tRNA(Ile) + 60 tRNA(Leu) + 42 tRNA(Lys) + 11 tRNA(Met) + 30 tRNA(Phe) + 30 tRNA(Pro) + 56 tRNA(Ser) + 35 tRNA(Thr) + 13 tRNA(Trp) + 39 tRNA(Val) + 32 tRNA(Asp) + 37 tRNA (Glu) + PAS_chr3_0069_peptide | cytoplasm | - | - | -
r_PAS_chr3_0072_peptide_translation | 1202 H2O + 601 ATP + 601 GTP + 13 L-Tyrosyl-tRNA(Tyr) + 18 L-Alanyl-tRNA(Ala) + 13 L-Arginyl-tRNA(Arg) + 13 L-Asparaginyl-tRNA(Asn) + 4 L-Cysteinyl-tRNA(Cys) + 8 L-Glutaminyl-tRNA(Gln) + 14 Glycyl-tRNA(Gly) + 6 L-Histidyl-tRNA(His) + 14 L-Isoleucyl-tRNA(Ile) + 41 L-Leucyl-tRNA(Leu) + 16 L-Lysine-tRNA (Lys) + 5 L-Methionyl-tRNA (Met) + 17 L-Phenylalanyl-tRNA(Phe) + 10 L-Prolyl-tRNA(Pro) + 33 L-Seryl-tRNA(Ser) + 18 L-Threonyl-tRNA(Thr) + 5 L-Tryptophanyl-tRNA(Trp) + 27 L-Valyl-tRNA(Val) + 13 L-Aspartyl-tRNA(Asp) + 12 L-Glutamyl-tRNA(Glu) -> 1202 H+ + 1202 Phosphate + 601 ADP + 601 GDP + 13 tRNA(Tyr) + 18 tRNA(Ala) + 13 tRNA(Arg) + 13 tRNA(Asn) + 4 tRNA(Cys) + 8 tRNA(Gln) + 14 tRNA(Gly) + 6 tRNA(His) + 14 tRNA(Ile) + 41 tRNA(Leu) + 16 tRNA(Lys) + 5 tRNA(Met) + 17 tRNA(Phe) + 10 tRNA(Pro) + 33 tRNA(Ser) + 18 tRNA(Thr) + 5 tRNA(Trp) + 27 tRNA(Val) + 13 tRNA(Asp) + 12 tRNA (Glu) + PAS_chr3_0072_peptide | cytoplasm | - | - | -
r_PAS_chr3_0073_peptide_translation | 2962 H2O + 1481 ATP + 1481 GTP + 23 L-Tyrosyl-tRNA(Tyr) + 48 L-Alanyl-tRNA(Ala) + 51 L-Arginyl-tRNA(Arg) + 26 L-Asparaginyl-tRNA(Asn) + 7 L-Cysteinyl-tRNA(Cys) + 24 L-Glutaminyl-tRNA(Gln) + 41 Glycyl-tRNA(Gly) + 13 L-Histidyl-tRNA(His) + 51 L-Isoleucyl-tRNA(Ile) + 67 L-Leucyl-tRNA(Leu) + 53 L-Lysine-tRNA (Lys) + 13 L-Methionyl-tRNA (Met) + 39 L-Phenylalanyl-tRNA(Phe) + 30 L-Prolyl-tRNA(Pro) + 74 L-Seryl-tRNA(Ser) + 37 L-Threonyl-tRNA(Thr) + 5 L-Tryptophanyl-tRNA(Trp) + 44 L-Valyl-tRNA(Val) + 40 L-Aspartyl-tRNA(Asp) + 54 L-Glutamyl-tRNA(Glu) -> 2962 H+ + 2962 Phosphate + 1481 ADP + 1481 GDP + 23 tRNA(Tyr) + 48 tRNA(Ala) + 51 tRNA(Arg) + 26 tRNA(Asn) + 7 tRNA(Cys) + 24 tRNA(Gln) + 41 tRNA(Gly) + 13 tRNA(His) + 51 tRNA(Ile) + 67 tRNA(Leu) + 53 tRNA(Lys) + 13 tRNA(Met) + 39 tRNA(Phe) + 30 tRNA(Pro) + 74 tRNA(Ser) + 37 tRNA(Thr) + 5 tRNA(Trp) + 44 tRNA(Val) + 40 tRNA(Asp) + 54 tRNA (Glu) + PAS_chr3_0073_peptide | cytoplasm | - | - | -
r_PAS_chr3_0082_peptide_translation | 1750 H2O + 875 ATP + 875 GTP + 14 L-Tyrosyl-tRNA(Tyr) + 56 L-Alanyl-tRNA(Ala) + 12 L-Arginyl-tRNA(Arg) + 19 L-Asparaginyl-tRNA(Asn) + 11 L-Glutaminyl-tRNA(Gln) + 38 Glycyl-tRNA(Gly) + 7 L-Histidyl-tRNA(His) + 32 L-Isoleucyl-tRNA(Ile) + 37 L-Leucyl-tRNA(Leu) + 34 L-Lysine-tRNA (Lys) + 4 L-Methionyl-tRNA (Met) + 13 L-Phenylalanyl-tRNA(Phe) + 19 L-Prolyl-tRNA(Pro) + 29 L-Seryl-tRNA(Ser) + 21 L-Threonyl-tRNA(Thr) + 5 L-Tryptophanyl-tRNA(Trp) + 31 L-Valyl-tRNA(Val) + 29 L-Aspartyl-tRNA(Asp) + 26 L-Glutamyl-tRNA(Glu) -> 1750 H+ + 1750 Phosphate + 875 ADP + 875 GDP + 14 tRNA(Tyr) + 56 tRNA(Ala) + 12 tRNA(Arg) + 19 tRNA(Asn) + 11 tRNA(Gln) + 38 tRNA(Gly) + 7 tRNA(His) + 32 tRNA(Ile) + 37 tRNA(Leu) + 34 tRNA(Lys) + 4 tRNA(Met) + 13 tRNA(Phe) + 19 tRNA(Pro) + 29 tRNA(Ser) + 21 tRNA(Thr) + 5 tRNA(Trp) + 31 tRNA(Val) + 29 tRNA(Asp) + 26 tRNA (Glu) + PAS_chr3_0082_peptide | cytoplasm | - | - | -
r_PAS_chr3_0085_peptide_translation | 2258 H2O + 1129 ATP + 1129 GTP + 15 L-Tyrosyl-tRNA(Tyr) + 51 L-Alanyl-tRNA(Ala) + 22 L-Arginyl-tRNA(Arg) + 22 L-Asparaginyl-tRNA(Asn) + 5 L-Cysteinyl-tRNA(Cys) + 14 L-Glutaminyl-tRNA(Gln) + 42 Glycyl-tRNA(Gly) + 17 L-Histidyl-tRNA(His) + 43 L-Isoleucyl-tRNA(Ile) + 53 L-Leucyl-tRNA(Leu) + 38 L-Lysine-tRNA (Lys) + 18 L-Methionyl-tRNA (Met) + 18 L-Phenylalanyl-tRNA(Phe) + 25 L-Prolyl-tRNA(Pro) + 37 L-Seryl-tRNA(Ser) + 33 L-Threonyl-tRNA(Thr) + L-Tryptophanyl-tRNA(Trp) + 43 L-Valyl-tRNA(Val) + 25 L-Aspartyl-tRNA(Asp) + 42 L-Glutamyl-tRNA(Glu) -> 2258 H+ + 2258 Phosphate + 1129 ADP + 1129 GDP + 15 tRNA(Tyr) + 51 tRNA(Ala) + 22 tRNA(Arg) + 22 tRNA(Asn) + 5 tRNA(Cys) + 14 tRNA(Gln) + 42 tRNA(Gly) + 17 tRNA(His) + 43 tRNA(Ile) + 53 tRNA(Leu) + 38 tRNA(Lys) + 18 tRNA(Met) + 18 tRNA(Phe) + 25 tRNA(Pro) + 37 tRNA(Ser) + 33 tRNA(Thr) + tRNA(Trp) + 43 tRNA(Val) + 25 tRNA(Asp) + 42 tRNA (Glu) + PAS_chr3_0085_peptide | cytoplasm | - | - | -
r_PAS_chr3_0095_peptide_translation | 2430 H2O + 1215 ATP + 1215 GTP + 27 L-Tyrosyl-tRNA(Tyr) + 32 L-Alanyl-tRNA(Ala) + 18 L-Arginyl-tRNA(Arg) + 38 L-Asparaginyl-tRNA(Asn) + 6 L-Cysteinyl-tRNA(Cys) + 25 L-Glutaminyl-tRNA(Gln) + 41 Glycyl-tRNA(Gly) + 19 L-Histidyl-tRNA(His) + 48 L-Isoleucyl-tRNA(Ile) + 54 L-Leucyl-tRNA(Leu) + 29 L-Lysine-tRNA (Lys) + 18 L-Methionyl-tRNA (Met) + 28 L-Phenylalanyl-tRNA(Phe) + 25 L-Prolyl-tRNA(Pro) + 48 L-Seryl-tRNA(Ser) + 33 L-Threonyl-tRNA(Thr) + 5 L-Tryptophanyl-tRNA(Trp) + 45 L-Valyl-tRNA(Val) + 34 L-Aspartyl-tRNA(Asp) + 34 L-Glutamyl-tRNA(Glu) -> 2430 H+ + 2430 Phosphate + 1215 ADP + 1215 GDP + 27 tRNA(Tyr) + 32 tRNA(Ala) + 18 tRNA(Arg) + 38 tRNA(Asn) + 6 tRNA(Cys) + 25 tRNA(Gln) + 41 tRNA(Gly) + 19 tRNA(His) + 48 tRNA(Ile) + 54 tRNA(Leu) + 29 tRNA(Lys) + 18 tRNA(Met) + 28 tRNA(Phe) + 25 tRNA(Pro) + 48 tRNA(Ser) + 33 tRNA(Thr) + 5 tRNA(Trp) + 45 tRNA(Val) + 34 tRNA(Asp) + 34 tRNA (Glu) + PAS_chr3_0095_peptide | cytoplasm | - | - | -
r_PAS_chr3_0099_peptide_translation | 1550 H2O + 775 ATP + 775 GTP + 13 L-Tyrosyl-tRNA(Tyr) + 31 L-Alanyl-tRNA(Ala) + 16 L-Arginyl-tRNA(Arg) + 19 L-Asparaginyl-tRNA(Asn) + 13 L-Glutaminyl-tRNA(Gln) + 30 Glycyl-tRNA(Gly) + 4 L-Histidyl-tRNA(His) + 26 L-Isoleucyl-tRNA(Ile) + 47 L-Leucyl-tRNA(Leu) + 28 L-Lysine-tRNA (Lys) + 7 L-Methionyl-tRNA (Met) + 15 L-Phenylalanyl-tRNA(Phe) + 15 L-Prolyl-tRNA(Pro) + 38 L-Seryl-tRNA(Ser) + 26 L-Threonyl-tRNA(Thr) + 2 L-Tryptophanyl-tRNA(Trp) + 24 L-Valyl-tRNA(Val) + 14 L-Aspartyl-tRNA(Asp) + 19 L-Glutamyl-tRNA(Glu) -> 1550 H+ + 1550 Phosphate + 775 ADP + 775 GDP + 13 tRNA(Tyr) + 31 tRNA(Ala) + 16 tRNA(Arg) + 19 tRNA(Asn) + 13 tRNA(Gln) + 30 tRNA(Gly) + 4 tRNA(His) + 26 tRNA(Ile) + 47 tRNA(Leu) + 28 tRNA(Lys) + 7 tRNA(Met) + 15 tRNA(Phe) + 15 tRNA(Pro) + 38 tRNA(Ser) + 26 tRNA(Thr) + 2 tRNA(Trp) + 24 tRNA(Val) + 14 tRNA(Asp) + 19 tRNA (Glu) + PAS_chr3_0099_peptide | cytoplasm | - | - | -
r_PAS_chr3_0100_peptide_translation | 1214 H2O + 607 ATP + 607 GTP + 15 L-Tyrosyl-tRNA(Tyr) + 17 L-Alanyl-tRNA(Ala) + 7 L-Arginyl-tRNA(Arg) + 10 L-Asparaginyl-tRNA(Asn) + 3 L-Cysteinyl-tRNA(Cys) + 14 L-Glutaminyl-tRNA(Gln) + 28 Glycyl-tRNA(Gly) + 5 L-Histidyl-tRNA(His) + 22 L-Isoleucyl-tRNA(Ile) + 27 L-Leucyl-tRNA(Leu) + 26 L-Lysine-tRNA (Lys) + 7 L-Methionyl-tRNA (Met) + 16 L-Phenylalanyl-tRNA(Phe) + 10 L-Prolyl-tRNA(Pro) + 30 L-Seryl-tRNA(Ser) + 20 L-Threonyl-tRNA(Thr) + 5 L-Tryptophanyl-tRNA(Trp) + 19 L-Valyl-tRNA(Val) + 9 L-Aspartyl-tRNA(Asp) + 13 L-Glutamyl-tRNA(Glu) -> 1214 H+ + 1214 Phosphate + 607 ADP + 607 GDP + 15 tRNA(Tyr) + 17 tRNA(Ala) + 7 tRNA(Arg) + 10 tRNA(Asn) + 3 tRNA(Cys) + 14 tRNA(Gln) + 28 tRNA(Gly) + 5 tRNA(His) + 22 tRNA(Ile) + 27 tRNA(Leu) + 26 tRNA(Lys) + 7 tRNA(Met) + 16 tRNA(Phe) + 10 tRNA(Pro) + 30 tRNA(Ser) + 20 tRNA(Thr) + 5 tRNA(Trp) + 19 tRNA(Val) + 9 tRNA(Asp) + 13 tRNA (Glu) + PAS_chr3_0100_peptide | cytoplasm | - | - | -
r_PAS_chr3_0104_peptide_translation | 734 H2O + 367 ATP + 367 GTP + 6 L-Tyrosyl-tRNA(Tyr) + 5 L-Alanyl-tRNA(Ala) + 9 L-Arginyl-tRNA(Arg) + 9 L-Asparaginyl-tRNA(Asn) + 3 L-Glutaminyl-tRNA(Gln) + 10 Glycyl-tRNA(Gly) + 16 L-Histidyl-tRNA(His) + 9 L-Isoleucyl-tRNA(Ile) + 13 L-Leucyl-tRNA(Leu) + 12 L-Lysine-tRNA (Lys) + 2 L-Methionyl-tRNA (Met) + 12 L-Phenylalanyl-tRNA(Phe) + 10 L-Prolyl-tRNA(Pro) + 13 L-Seryl-tRNA(Ser) + 14 L-Threonyl-tRNA(Thr) + 3 L-Tryptophanyl-tRNA(Trp) + 11 L-Valyl-tRNA(Val) + 14 L-Aspartyl-tRNA(Asp) + 12 L-Glutamyl-tRNA(Glu) -> 734 H+ + 734 Phosphate + 367 ADP + 367 GDP + 6 tRNA(Tyr) + 5 tRNA(Ala) + 9 tRNA(Arg) + 9 tRNA(Asn) + 3 tRNA(Gln) + 10 tRNA(Gly) + 16 tRNA(His) + 9 tRNA(Ile) + 13 tRNA(Leu) + 12 tRNA(Lys) + 2 tRNA(Met) + 12 tRNA(Phe) + 10 tRNA(Pro) + 13 tRNA(Ser) + 14 tRNA(Thr) + 3 tRNA(Trp) + 11 tRNA(Val) + 14 tRNA(Asp) + 12 tRNA (Glu) + PAS_chr3_0104_peptide | cytoplasm | - | - | -
r_PAS_chr3_0107_peptide_translation | 1982 H2O + 991 ATP + 991 GTP + 27 L-Tyrosyl-tRNA(Tyr) + 26 L-Alanyl-tRNA(Ala) + 13 L-Arginyl-tRNA(Arg) + 24 L-Asparaginyl-tRNA(Asn) + 4 L-Cysteinyl-tRNA(Cys) + 23 L-Glutaminyl-tRNA(Gln) + 32 Glycyl-tRNA(Gly) + 9 L-Histidyl-tRNA(His) + 16 L-Isoleucyl-tRNA(Ile) + 51 L-Leucyl-tRNA(Leu) + 40 L-Lysine-tRNA (Lys) + 14 L-Methionyl-tRNA (Met) + 29 L-Phenylalanyl-tRNA(Phe) + 24 L-Prolyl-tRNA(Pro) + 43 L-Seryl-tRNA(Ser) + 27 L-Threonyl-tRNA(Thr) + 8 L-Tryptophanyl-tRNA(Trp) + 29 L-Valyl-tRNA(Val) + 31 L-Aspartyl-tRNA(Asp) + 25 L-Glutamyl-tRNA(Glu) -> 1982 H+ + 1982 Phosphate + 991 ADP + 991 GDP + 27 tRNA(Tyr) + 26 tRNA(Ala) + 13 tRNA(Arg) + 24 tRNA(Asn) + 4 tRNA(Cys) + 23 tRNA(Gln) + 32 tRNA(Gly) + 9 tRNA(His) + 16 tRNA(Ile) + 51 tRNA(Leu) + 40 tRNA(Lys) + 14 tRNA(Met) + 29 tRNA(Phe) + 24 tRNA(Pro) + 43 tRNA(Ser) + 27 tRNA(Thr) + 8 tRNA(Trp) + 29 tRNA(Val) + 31 tRNA(Asp) + 25 tRNA (Glu) + PAS_chr3_0107_peptide | cytoplasm | - | - | -
r_PAS_chr3_0124_peptide_translation | 1974 H2O + 987 ATP + 987 GTP + 22 L-Tyrosyl-tRNA(Tyr) + 34 L-Alanyl-tRNA(Ala) + 23 L-Arginyl-tRNA(Arg) + 22 L-Asparaginyl-tRNA(Asn) + 9 L-Cysteinyl-tRNA(Cys) + 11 L-Glutaminyl-tRNA(Gln) + 34 Glycyl-tRNA(Gly) + 9 L-Histidyl-tRNA(His) + 34 L-Isoleucyl-tRNA(Ile) + 60 L-Leucyl-tRNA(Leu) + 32 L-Lysine-tRNA (Lys) + 11 L-Methionyl-tRNA (Met) + 19 L-Phenylalanyl-tRNA(Phe) + 24 L-Prolyl-tRNA(Pro) + 25 L-Seryl-tRNA(Ser) + 20 L-Threonyl-tRNA(Thr) + 5 L-Tryptophanyl-tRNA(Trp) + 38 L-Valyl-tRNA(Val) + 34 L-Aspartyl-tRNA(Asp) + 27 L-Glutamyl-tRNA(Glu) -> 1974 H+ + 1974 Phosphate + 987 ADP + 987 GDP + 22 tRNA(Tyr) + 34 tRNA(Ala) + 23 tRNA(Arg) + 22 tRNA(Asn) + 9 tRNA(Cys) + 11 tRNA(Gln) + 34 tRNA(Gly) + 9 tRNA(His) + 34 tRNA(Ile) + 60 tRNA(Leu) + 32 tRNA(Lys) + 11 tRNA(Met) + 19 tRNA(Phe) + 24 tRNA(Pro) + 25 tRNA(Ser) + 20 tRNA(Thr) + 5 tRNA(Trp) + 38 tRNA(Val) + 34 tRNA(Asp) + 27 tRNA (Glu) + PAS_chr3_0124_peptide | cytoplasm | - | - | -
r_PAS_chr3_0141_peptide_translation | 2358 H2O + 1179 ATP + 1179 GTP + 23 L-Tyrosyl-tRNA(Tyr) + 56 L-Alanyl-tRNA(Ala) + 18 L-Arginyl-tRNA(Arg) + 24 L-Asparaginyl-tRNA(Asn) + 12 L-Cysteinyl-tRNA(Cys) + 19 L-Glutaminyl-tRNA(Gln) + 51 Glycyl-tRNA(Gly) + 13 L-Histidyl-tRNA(His) + 45 L-Isoleucyl-tRNA(Ile) + 61 L-Leucyl-tRNA(Leu) + 27 L-Lysine-tRNA (Lys) + 16 L-Methionyl-tRNA (Met) + 29 L-Phenylalanyl-tRNA(Phe) + 18 L-Prolyl-tRNA(Pro) + 34 L-Seryl-tRNA(Ser) + 34 L-Threonyl-tRNA(Thr) + 10 L-Tryptophanyl-tRNA(Trp) + 42 L-Valyl-tRNA(Val) + 24 L-Aspartyl-tRNA(Asp) + 33 L-Glutamyl-tRNA(Glu) -> 2358 H+ + 2358 Phosphate + 1179 ADP + 1179 GDP + 23 tRNA(Tyr) + 56 tRNA(Ala) + 18 tRNA(Arg) + 24 tRNA(Asn) + 12 tRNA(Cys) + 19 tRNA(Gln) + 51 tRNA(Gly) + 13 tRNA(His) + 45 tRNA(Ile) + 61 tRNA(Leu) + 27 tRNA(Lys) + 16 tRNA(Met) + 29 tRNA(Phe) + 18 tRNA(Pro) + 34 tRNA(Ser) + 34 tRNA(Thr) + 10 tRNA(Trp) + 42 tRNA(Val) + 24 tRNA(Asp) + 33 tRNA (Glu) + PAS_chr3_0141_peptide | cytoplasm | - | - | -
r_PAS_chr3_0144_peptide_translation | 2362 H2O + 1181 ATP + 1181 GTP + 17 L-Tyrosyl-tRNA(Tyr) + 43 L-Alanyl-tRNA(Ala) + 26 L-Arginyl-tRNA(Arg) + 32 L-Asparaginyl-tRNA(Asn) + 9 L-Cysteinyl-tRNA(Cys) + 26 L-Glutaminyl-tRNA(Gln) + 29 Glycyl-tRNA(Gly) + 8 L-Histidyl-tRNA(His) + 43 L-Isoleucyl-tRNA(Ile) + 59 L-Leucyl-tRNA(Leu) + 39 L-Lysine-tRNA (Lys) + 13 L-Methionyl-tRNA (Met) + 27 L-Phenylalanyl-tRNA(Phe) + 32 L-Prolyl-tRNA(Pro) + 31 L-Seryl-tRNA(Ser) + 41 L-Threonyl-tRNA(Thr) + 4 L-Tryptophanyl-tRNA(Trp) + 35 L-Valyl-tRNA(Val) + 36 L-Aspartyl-tRNA(Asp) + 40 L-Glutamyl-tRNA(Glu) -> 2362 H+ + 2362 Phosphate + 1181 ADP + 1181 GDP + 17 tRNA(Tyr) + 43 tRNA(Ala) + 26 tRNA(Arg) + 32 tRNA(Asn) + 9 tRNA(Cys) + 26 tRNA(Gln) + 29 tRNA(Gly) + 8 tRNA(His) + 43 tRNA(Ile) + 59 tRNA(Leu) + 39 tRNA(Lys) + 13 tRNA(Met) + 27 tRNA(Phe) + 32 tRNA(Pro) + 31 tRNA(Ser) + 41 tRNA(Thr) + 4 tRNA(Trp) + 35 tRNA(Val) + 36 tRNA(Asp) + 40 tRNA (Glu) + PAS_chr3_0144_peptide | cytoplasm | - | - | -
r_PAS_chr3_0156_peptide_translation | 978 H2O + 489 ATP + 489 GTP + 4 L-Tyrosyl-tRNA(Tyr) + 16 L-Alanyl-tRNA(Ala) + 11 L-Arginyl-tRNA(Arg) + 7 L-Asparaginyl-tRNA(Asn) + 2 L-Cysteinyl-tRNA(Cys) + 7 L-Glutaminyl-tRNA(Gln) + 17 Glycyl-tRNA(Gly) + 6 L-Histidyl-tRNA(His) + 22 L-Isoleucyl-tRNA(Ile) + 29 L-Leucyl-tRNA(Leu) + 15 L-Lysine-tRNA (Lys) + 5 L-Methionyl-tRNA (Met) + 7 L-Phenylalanyl-tRNA(Phe) + 15 L-Prolyl-tRNA(Pro) + 17 L-Seryl-tRNA(Ser) + 13 L-Threonyl-tRNA(Thr) + 3 L-Tryptophanyl-tRNA(Trp) + 23 L-Valyl-tRNA(Val) + 13 L-Aspartyl-tRNA(Asp) + 12 L-Glutamyl-tRNA(Glu) -> 978 H+ + 978 Phosphate + 489 ADP + 489 GDP + 4 tRNA(Tyr) + 16 tRNA(Ala) + 11 tRNA(Arg) + 7 tRNA(Asn) + 2 tRNA(Cys) + 7 tRNA(Gln) + 17 tRNA(Gly) + 6 tRNA(His) + 22 tRNA(Ile) + 29 tRNA(Leu) + 15 tRNA(Lys) + 5 tRNA(Met) + 7 tRNA(Phe) + 15 tRNA(Pro) + 17 tRNA(Ser) + 13 tRNA(Thr) + 3 tRNA(Trp) + 23 tRNA(Val) + 13 tRNA(Asp) + 12 tRNA (Glu) + PAS_chr3_0156_peptide | cytoplasm | - | - | -
r_PAS_chr3_0157_peptide_translation | 862 H2O + 431 ATP + 431 GTP + 7 L-Tyrosyl-tRNA(Tyr) + 8 L-Alanyl-tRNA(Ala) + 19 L-Arginyl-tRNA(Arg) + 10 L-Asparaginyl-tRNA(Asn) + 4 L-Cysteinyl-tRNA(Cys) + 11 L-Glutaminyl-tRNA(Gln) + 9 Glycyl-tRNA(Gly) + 3 L-Histidyl-tRNA(His) + 18 L-Isoleucyl-tRNA(Ile) + 18 L-Leucyl-tRNA(Leu) + 13 L-Lysine-tRNA (Lys) + 8 L-Methionyl-tRNA (Met) + 9 L-Phenylalanyl-tRNA(Phe) + 10 L-Prolyl-tRNA(Pro) + 19 L-Seryl-tRNA(Ser) + 10 L-Threonyl-tRNA(Thr) + 2 L-Tryptophanyl-tRNA(Trp) + 10 L-Valyl-tRNA(Val) + 9 L-Aspartyl-tRNA(Asp) + 18 L-Glutamyl-tRNA(Glu) -> 862 H+ + 862 Phosphate + 431 ADP + 431 GDP + 7 tRNA(Tyr) + 8 tRNA(Ala) + 19 tRNA(Arg) + 10 tRNA(Asn) + 4 tRNA(Cys) + 11 tRNA(Gln) + 9 tRNA(Gly) + 3 tRNA(His) + 18 tRNA(Ile) + 18 tRNA(Leu) + 13 tRNA(Lys) + 8 tRNA(Met) + 9 tRNA(Phe) + 10 tRNA(Pro) + 19 tRNA(Ser) + 10 tRNA(Thr) + 2 tRNA(Trp) + 10 tRNA(Val) + 9 tRNA(Asp) + 18 tRNA (Glu) + PAS_chr3_0157_peptide | cytoplasm | - | - | -
r_PAS_chr3_0165_peptide_translation | 1634 H2O + 817 ATP + 817 GTP + 11 L-Tyrosyl-tRNA(Tyr) + 24 L-Alanyl-tRNA(Ala) + 13 L-Arginyl-tRNA(Arg) + 7 L-Asparaginyl-tRNA(Asn) + 3 L-Cysteinyl-tRNA(Cys) + 21 L-Glutaminyl-tRNA(Gln) + 22 Glycyl-tRNA(Gly) + 11 L-Histidyl-tRNA(His) + 26 L-Isoleucyl-tRNA(Ile) + 28 L-Leucyl-tRNA(Leu) + 37 L-Lysine-tRNA (Lys) + 10 L-Methionyl-tRNA (Met) + 34 L-Phenylalanyl-tRNA(Phe) + 21 L-Prolyl-tRNA(Pro) + 29 L-Seryl-tRNA(Ser) + 27 L-Threonyl-tRNA(Thr) + 2 L-Tryptophanyl-tRNA(Trp) + 24 L-Valyl-tRNA(Val) + 36 L-Aspartyl-tRNA(Asp) + 22 L-Glutamyl-tRNA(Glu) -> 1634 H+ + 1634 Phosphate + 817 ADP + 817 GDP + 11 tRNA(Tyr) + 24 tRNA(Ala) + 13 tRNA(Arg) + 7 tRNA(Asn) + 3 tRNA(Cys) + 21 tRNA(Gln) + 22 tRNA(Gly) + 11 tRNA(His) + 26 tRNA(Ile) + 28 tRNA(Leu) + 37 tRNA(Lys) + 10 tRNA(Met) + 34 tRNA(Phe) + 21 tRNA(Pro) + 29 tRNA(Ser) + 27 tRNA(Thr) + 2 tRNA(Trp) + 24 tRNA(Val) + 36 tRNA(Asp) + 22 tRNA (Glu) + PAS_chr3_0165_peptide | cytoplasm | - | - | -
r_PAS_chr3_0166_peptide_translation | 2634 H2O + 1317 ATP + 1317 GTP + 27 L-Tyrosyl-tRNA(Tyr) + 47 L-Alanyl-tRNA(Ala) + 30 L-Arginyl-tRNA(Arg) + 26 L-Asparaginyl-tRNA(Asn) + 2 L-Cysteinyl-tRNA(Cys) + 28 L-Glutaminyl-tRNA(Gln) + 41 Glycyl-tRNA(Gly) + 13 L-Histidyl-tRNA(His) + 41 L-Isoleucyl-tRNA(Ile) + 77 L-Leucyl-tRNA(Leu) + 51 L-Lysine-tRNA (Lys) + 19 L-Methionyl-tRNA (Met) + 33 L-Phenylalanyl-tRNA(Phe) + 26 L-Prolyl-tRNA(Pro) + 37 L-Seryl-tRNA(Ser) + 32 L-Threonyl-tRNA(Thr) + 7 L-Tryptophanyl-tRNA(Trp) + 38 L-Valyl-tRNA(Val) + 37 L-Aspartyl-tRNA(Asp) + 46 L-Glutamyl-tRNA(Glu) -> 2634 H+ + 2634 Phosphate + 1317 ADP + 1317 GDP + 27 tRNA(Tyr) + 47 tRNA(Ala) + 30 tRNA(Arg) + 26 tRNA(Asn) + 2 tRNA(Cys) + 28 tRNA(Gln) + 41 tRNA(Gly) + 13 tRNA(His) + 41 tRNA(Ile) + 77 tRNA(Leu) + 51 tRNA(Lys) + 19 tRNA(Met) + 33 tRNA(Phe) + 26 tRNA(Pro) + 37 tRNA(Ser) + 32 tRNA(Thr) + 7 tRNA(Trp) + 38 tRNA(Val) + 37 tRNA(Asp) + 46 tRNA (Glu) + PAS_chr3_0166_peptide | cytoplasm | - | - | -
r_PAS_chr3_0167_peptide_translation | 830 H2O + 415 ATP + 415 GTP + 5 L-Tyrosyl-tRNA(Tyr) + 16 L-Alanyl-tRNA(Ala) + 15 L-Arginyl-tRNA(Arg) + 7 L-Asparaginyl-tRNA(Asn) + 5 L-Cysteinyl-tRNA(Cys) + 7 L-Glutaminyl-tRNA(Gln) + 14 Glycyl-tRNA(Gly) + 4 L-Histidyl-tRNA(His) + 13 L-Isoleucyl-tRNA(Ile) + 21 L-Leucyl-tRNA(Leu) + 9 L-Lysine-tRNA (Lys) + 9 L-Methionyl-tRNA (Met) + 4 L-Phenylalanyl-tRNA(Phe) + 9 L-Prolyl-tRNA(Pro) + 10 L-Seryl-tRNA(Ser) + 14 L-Threonyl-tRNA(Thr) + 13 L-Valyl-tRNA(Val) + 15 L-Aspartyl-tRNA(Asp) + 17 L-Glutamyl-tRNA(Glu) -> 830 H+ + 830 Phosphate + 415 ADP + 415 GDP + 5 tRNA(Tyr) + 16 tRNA(Ala) + 15 tRNA(Arg) + 7 tRNA(Asn) + 5 tRNA(Cys) + 7 tRNA(Gln) + 14 tRNA(Gly) + 4 tRNA(His) + 13 tRNA(Ile) + 21 tRNA(Leu) + 9 tRNA(Lys) + 9 tRNA(Met) + 4 tRNA(Phe) + 9 tRNA(Pro) + 10 tRNA(Ser) + 14 tRNA(Thr) + 13 tRNA(Val) + 15 tRNA(Asp) + 17 tRNA (Glu) + PAS_chr3_0167_peptide | cytoplasm | - | - | -
r_PAS_chr3_0169_peptide_translation | 1262 H2O + 631 ATP + 631 GTP + 9 L-Tyrosyl-tRNA(Tyr) + 12 L-Alanyl-tRNA(Ala) + 17 L-Arginyl-tRNA(Arg) + 16 L-Asparaginyl-tRNA(Asn) + 3 L-Cysteinyl-tRNA(Cys) + 14 L-Glutaminyl-tRNA(Gln) + 19 Glycyl-tRNA(Gly) + 12 L-Histidyl-tRNA(His) + 20 L-Isoleucyl-tRNA(Ile) + 35 L-Leucyl-tRNA(Leu) + 22 L-Lysine-tRNA (Lys) + 10 L-Methionyl-tRNA (Met) + 11 L-Phenylalanyl-tRNA(Phe) + 12 L-Prolyl-tRNA(Pro) + 13 L-Seryl-tRNA(Ser) + 15 L-Threonyl-tRNA(Thr) + 7 L-Tryptophanyl-tRNA(Trp) + 23 L-Valyl-tRNA(Val) + 20 L-Aspartyl-tRNA(Asp) + 25 L-Glutamyl-tRNA(Glu) -> 1262 H+ + 1262 Phosphate + 631 ADP + 631 GDP + 9 tRNA(Tyr) + 12 tRNA(Ala) + 17 tRNA(Arg) + 16 tRNA(Asn) + 3 tRNA(Cys) + 14 tRNA(Gln) + 19 tRNA(Gly) + 12 tRNA(His) + 20 tRNA(Ile) + 35 tRNA(Leu) + 22 tRNA(Lys) + 10 tRNA(Met) + 11 tRNA(Phe) + 12 tRNA(Pro) + 13 tRNA(Ser) + 15 tRNA(Thr) + 7 tRNA(Trp) + 23 tRNA(Val) + 20 tRNA(Asp) + 25 tRNA (Glu) + PAS_chr3_0169_peptide | cytoplasm | - | - | -